De Novo Triacylglycerol Biosynthesis TG(i-22:0/15:0/i-15:0) (SMP0107841, PW108882)

Organism: Rattus norvegicus
Category: Metabolic

Summary:
A triglyceride (TG, triacylglycerol, TAG, or triacylglyceride) is an ester derived from glycerol and three fatty acids. Triglycerides are the main constituents of body fat in humans and other animals, as well as vegetable fat. They are also present in the blood to enable the bidirectional transference of adipose fat and blood glucose from the liver, and are a major component of human skin oils (Wikipedia). De novo biosynthesis of triglycerides is also known as the phosphatidic acid pathway, and it is mainly associated with the liver and adipose tissue. All membrane-localized enzymes are coloured dark green in the image. First, dihydroxyacetone phosphate (or glycerone phosphate) from glycolysis is used by the cytosolic enzyme glycerol-3-phosphate dehydrogenase [NAD(+)] to synthesize sn-glycerol 3-phosphate. Second, the mitochondrial outer membrane enzyme glycerol-3-phosphate acyltransferase esterifies an acyl-group to the sn-1 position of sn-glycerol 3-phosphate to form 1-acyl-sn-glycerol 3-phosphate (lysophosphatidic acid or LPA). The next three steps are localized to the endoplasmic reticulum membrane. The enzyme 1-acyl-sn-glycerol-3-phosphate acyltransferase converts LPA into phosphatidic acid (1,2-diacyl-sn-glycerol 3-phosphate) by esterifying an acyl-group to the sn-2 position of the glycerol backbone. Next, magnesium-dependent phosphatidate phosphatase catalyzes the conversion of phosphatidic acid into diacylglycerol. Last, the enzyme diacylglycerol O-acyltransferase synthesizes triacylglycerol from diacylglycerol and a fatty acyl-CoA.

Proteins:
Glycerol-3-phosphate dehydrogenase [NAD(+)] (Gpd1l, D3ZAP9); Glycerol-3-phosphate acyltransferase 2, mitochondrial (Gpat2, D3ZI76); 1-acylglycerol-3-phosphate O-acyltransferase 1; Lipin 2; Diacylglycerol O-acyltransferase 1 (Dgat1, Q9ERM3)

Metabolites:
Coenzyme A; DG(i-22:0/15:0/0:0); Dihydroxyacetone phosphate; Glycerol 3-phosphate; Hydrogen Ion; Isodocosanoyl-CoA; Isopentadecanoyl-CoA; LPA(i-22:0/0:0); NAD; NADH; PA(i-22:0/15:0); Pentadecanoyl-CoA; Phosphate; TG(i-22:0/15:0/i-15:0); Water

Steps:
1. NADH + Dihydroxyacetone phosphate + Hydrogen Ion => NAD + Glycerol 3-phosphate; catalyst: Glycerol-3-phosphate dehydrogenase [NAD(+)], cytoplasmic (Gpd1l)
2. Isodocosanoyl-CoA + Glycerol 3-phosphate => Coenzyme A + LPA(i-22:0/0:0); catalyst: Glycerol-3-phosphate acyltransferase 2, mitochondrial (Gpat2)
3. Transport: LPA(i-22:0/0:0) [Mitochondrial Outer Membrane] => LPA(i-22:0/0:0) [Endoplasmic Reticulum Membrane]
4. LPA(i-22:0/0:0) + Pentadecanoyl-CoA => Coenzyme A + PA(i-22:0/15:0); catalyst: 1-acylglycerol-3-phosphate O-acyltransferase 1
5. Water + PA(i-22:0/15:0) => DG(i-22:0/15:0/0:0) + Phosphate; catalyst: Lipin 2
6. DG(i-22:0/15:0/0:0) + Isopentadecanoyl-CoA => Coenzyme A + TG(i-22:0/15:0/i-15:0); catalyst: Diacylglycerol O-acyltransferase (Dgat1)

Linked pathways:
Glycolysis via Dihydroxyacetone phosphate